One subsystem of AGORA2 Escherichia coli P0299917 2, a genome-scale metabolic model of Escherichia coli P0299917 2, version 2.01: 20 reactions and 11 genes.

- adenosyl-cobyric acid + 1-Aminopropan-2-ol + ATP -> Adenosyl cobinamide + ADP + H+ + phosphate in the cytosol. adenosylcobinamide-phosphate synthase (EC 6.3.1.10), encoded by 1116048.3.1411.peg.
- Adenosyl cobinamide + ATP -> Adenosyl cobinamide phosphate + ADP + H+ in the cytosol. Adenosyl cobinamide kinase (EC 2.7.1.156), encoded by ECP02999172_RS11935.
- Adenosyl cobinamide phosphate + GTP + H+ -> Adenosine-GDP-cobinamide + Diphosphate in the cytosol. Adenosyl cobinamide phosphate guanyltransferase (EC 2.7.1.156), encoded by 1116048.3.2332_35.peg.
- Adenosine-GDP-cobinamide + N1-(alpha-D-ribosyl)-5,6-dimethylbenzimidazole -> Adenosylcobalamin + GMP + H+ in the cytosol. Adenosylcobalamin 5-phosphate synthase (EC 3.1.3.73), encoded by 1116048.3.2331_37.peg.
- ATP + Cob(I)alamin + H+ <-> Adenosylcobalamin + triphosphate(5-) in the cytosol. cob(I)alamin adenosyltransferase (EC 2.5.1.17), no gene assigned.
- ATP + Cobinamide + H+ <-> Adenosyl cobinamide + triphosphate(5-) in the cytosol. Cobinamide adenyltransferase (EC 2.5.1.17), encoded by ECP02999172_RS07960.
- Adenosyl cobinamide + GTP -> Adenosyl cobinamide phosphate + GDP + H+ in the cytosol. Adenosyl cobinamide kinase (GTP) (EC 2.7.1.156), encoded by ECP02999172_RS11935.
- adenosyl-cobyric acid + D-1-Aminopropan-2-ol O-phosphate + ATP -> Adenosyl cobinamide phosphate + ADP + H+ + phosphate in the cytosol. adenosylcobinamide-phosphate synthase (EC 6.3.1.10), encoded by 1116048.3.1411.peg.
- S-Adenosyl-L-methionine + cobalt-precorrin 4 -> S-Adenosyl-L-homocysteine + cobalt-precorrin 5 + H+ in the cytosol. precorrin-4 C11-methyltransferase (EC 2.1.1.133), no gene assigned.
- S-Adenosyl-L-methionine + Precorrin 1 <-> S-Adenosyl-L-homocysteine + dihydrosirohydrochlorin in the cytosol. S adenosyl L methionine precorrin 1 C methyltransferase, encoded by ECP02999172_RS18895.
- S-Adenosyl-L-methionine + Uroporphyrinogen III <-> S-Adenosyl-L-homocysteine + H+ + Precorrin 1 in the cytosol. S adenosyl L methionine uroporphyrinogen III C methyltransferase, encoded by ECP02999172_RS18895.
- dihydrosirohydrochlorin + NAD+ -> H+ + NADH + sirohydrochlorin in the cytosol. sirohydrochlorin dehydrogenase (NAD) (EC 1.3.1.76, 2.1.1.107), encoded by 1116048.3.3715_1.peg or 1116048.3.3715_1.peg.
- Fe2+ + sirohydrochlorin -> 3 H+ + Siroheme in the cytosol. sirohydrochlorin ferrochelatase (EC 2.1.1.107, 1.3.1.76, 4.99.1.4), encoded by ECP02999172_RS18895.
- S-Adenosyl-L-methionine + cobalt-precorrin 5 + H2O -> Acetaldehyde + S-Adenosyl-L-homocysteine + cobalt-precorrin 6 + H+ in the cytosol. precorrin-5 C1-methyltransferase (EC 2.1.1.-), no gene assigned.
- 2 S-Adenosyl-L-methionine + Coproporphyrinogen III -> 2 CO2 + 2 5-Deoxyadenosine + 2 L-methionine + Protoporphyrinogen IX in the cytosol. Oxygen Independent coproporphyrinogen-III oxidase (EC 1.3.99.22), encoded by ECP02999172_RS22100.
- 3 Fumarate + Protoporphyrinogen IX -> Protoporphyrin + 3 Succinate in the cytosol. protoporphyrinogen oxidase (anaerobic) (EC 1.3.3.4), encoded by ECP02999172_RS21785.
- 2 Cob(II)yrinate a,c diamide + NADH -> 2 Cob(I)yrinate a,c diamide + H+ + NAD+ in the cytosol. cob(II)yrinic acid a,c-diamide reductase (EC 1.16.8.1), no gene assigned.
- ATP + Cob(I)yrinate a,c diamide + H+ -> Adenosyl cobyrinate diamide + triphosphate(5-) in the cytosol. cob(I)yrinic acid a,c-diamide adenosyltransferase (EC 2.5.1.17), encoded by 1116048.3.1559_31.peg.
- ATP + L-threonine -> ADP + H+ + L-Threonine O-3-phosphate in the cytosol. L threonine kinase (EC 2.7.1.177), no gene assigned.
- N1-(5-Phospho-alpha-D-ribosyl)-5,6-dimethylbenzimidazole + H2O -> phosphate + N1-(alpha-D-ribosyl)-5,6-dimethylbenzimidazole in the cytosol. alpha-ribazole 5-phosphate phosphatase (EC 3.1.3.-), encoded by ECP02999172_RS03430.

Genes: 1116048.3.2332_35.peg, 1116048.3.1411.peg, ECP02999172_RS11935, 1116048.3.2331_37.peg, ECP02999172_RS07960, ECP02999172_RS22100, 1116048.3.1559_31.peg, ECP02999172_RS18895, ECP02999172_RS21785, ECP02999172_RS03430, 1116048.3.3715_1.peg

Subsystem: Vitamin B12 metabolism